One subsystem of Parabacteroides merdae ATCC 43184 (cgj-tang/MAMBO_MCMC_run), a genome-scale metabolic model of Parabacteroides merdae ATCC 43184: 27 reactions and 10 genes.
The model file names no subsystems; reactions are grouped by the subsystem or pathway that their identifiers have in BiGG, VMH, KEGG or MetaCyc, so a group may be only a fragment of its pathway.

1. Endotoxin Synthesis (lauroyl transferase), EC 2.3.1.-
   Dodecanoyl-ACP (n-C12:0ACP) + KDO(2)-lipid IV(A) => acyl carrier protein + KDO(2)-lipid IV(A) with laurate  (cytosol)
   Genes: 0000000.0.peg.1519

2. UDP-N-acetylglucosamine acyltransferase, EC 2.3.1.129
   (R)-3-Hydroxytetradecanoyl-[acyl-carrier protein] + UDP-N-acetyl-alpha-D-glucosamine(2-) <=> acyl carrier protein + UDP-3-O-(3-hydroxytetradecanoyl)-N-acetylglucosamine  (cytosol)
   Genes: 0000000.0.peg.1067 or 0000000.0.peg.3148

3. UDP-3-O-acetylglucosamine deacetylase, EC 3.5.1.108
   Water + UDP-3-O-(3-hydroxytetradecanoyl)-N-acetylglucosamine => acetate + UDP-3-O-(3-hydroxytetradecanoyl)-D-glucosamine  (cytosol)

4. UDP-3-O-(3-hydroxymyristoyl)glucosamine acyltransferase, EC 2.3.1.191
   (R)-3-Hydroxytetradecanoyl-[acyl-carrier protein] + UDP-3-O-(3-hydroxytetradecanoyl)-D-glucosamine => acyl carrier protein + proton + UDP-2,3-bis(3-hydroxytetradecanoyl)glucosamine  (cytosol)
   Genes: 0000000.0.peg.1069

5. Lipid A disaccaride synthase, EC 2.4.1.182
   2,3-Bis(3-hydroxytetradecanoyl)-beta-D-glucosaminyl 1-phosphate + UDP-2,3-bis(3-hydroxytetradecanoyl)glucosamine => proton + Lipid A Disaccharide + UDP  (cytosol)
   Genes: 0000000.0.peg.474

6. Tetraacyldisaccharide 4kinase, EC 2.7.1.130
   ATP + Lipid A Disaccharide => ADP + proton + 2,3,23-Tetrakis(beta-hydroxymyristoyl)-D-glucosaminyl-1,6-beta-D-glucosamine 1,4-bisphosphate  (cytosol)
   Genes: 0000000.0.peg.2989

7. 3-deoxy-D-manno-octulosonic acid transferase, EC 2.4.99.12
   CMP-3-deoxy-D-manno-octulosonate + 2,3,23-Tetrakis(beta-hydroxymyristoyl)-D-glucosaminyl-1,6-beta-D-glucosamine 1,4-bisphosphate => CMP + proton + KDO-lipid IV(A)  (cytosol)
   Genes: 0000000.0.peg.1385

8. UDP-sugar hydrolase, EC 3.6.1.45
   Water + UDP-2,3-bis(3-hydroxytetradecanoyl)glucosamine => 2 proton + 2,3-Bis(3-hydroxytetradecanoyl)-beta-D-glucosaminyl 1-phosphate + UMP  (cytosol)
   Genes: 0000000.0.peg.553

9. Endotoxin Synthesis (myristoyl transferase), EC 2.3.1.-
   KDO(2)-lipid IV(A) with laurate + Myristoyl-ACP (n-C14:0ACP) => acyl carrier protein + KDO(2)-lipid (A)  (cytosol)

10. heptosyltransferase I (LPS core synthesis), EC 2.4.1.-
   ADP-L-glycero-D-manno-heptose + KDO(2)-lipid (A) => ADP + proton + heptosyl-kdo2-lipidA  (cytosol)

11. heptosyltransferase II (LPS core synthesis), EC 2.4.1.-
   ADP-L-glycero-D-manno-heptose + heptosyl-kdo2-lipidA => ADP + proton + heptosyl-heptosyl-kdo2-lipidA  (cytosol)

12. LPS heptose kinase I (LPS core synthesis), EC 2.7.1.166
   ATP + heptosyl-heptosyl-kdo2-lipidA => ADP + proton + phospho-heptosyl-heptosyl-kdo2-lipidA  (cytosol)

13. heptosyltransferase III (LPS core synthesis), EC 2.4.1.-
   ADP-L-glycero-D-manno-heptose + phospho-heptosyl-heptosyl-kdo2-lipidA => ADP + proton + heptosyl-phospho-heptosyl-heptosyl-kdo2-lipidA  (cytosol)

14. LPS heptose kinase II (LPS core synthesis), EC 2.7.1.167
   ATP + heptosyl-phospho-heptosyl-heptosyl-kdo2-lipidA => ADP + proton + phospho-heptosyl-phospho-heptosyl-heptosyl-kdo2-lipidA  (cytosol)

15. 3-deoxy-D-manno-octulosonic acid transferase III (LPS core biosynthesis), EC 2.4.99.12
   CMP-3-deoxy-D-manno-octulosonate + phospho-heptosyl-phospho-heptosyl-heptosyl-kdo2-lipidA => CMP + proton + kdo-phospho-heptosyl-phospho-heptosyl-heptosyl-kdo2-lipidA  (cytosol)

16. rhamnosyltransferase I (LPS core biosynthesis), EC 2.4.1.-
   dTDP-L-rhamnose + kdo-phospho-heptosyl-phospho-heptosyl-heptosyl-kdo2-lipidA => dTDP + proton + inner core oligosaccharide lipid A (E coli)  (cytosol)

17. glucosyltransferase I (LPS core synthesis), EC 2.4.1.-
   inner core oligosaccharide lipid A (E coli) + UDPglucose => glucosyl-inner core oligosaccharide lipid A + proton + UDP  (cytosol)

18. galactosyltransferase I (LPS core synthesis), EC 2.4.1.-
   glucosyl-inner core oligosaccharide lipid A + UDPglucose => galactosyl-glucosyl-inner core oligosaccharide lipid A + proton + UDP  (cytosol)

19. glucosyltransferase II (LPS core synthesis), EC 2.4.1.-
   galactosyl-glucosyl-inner core oligosaccharide lipid A + UDPglucose => glucosyl-galactosyl-glucosyl-inner core oligosaccharide lipid A + proton + UDP  (cytosol)

20. glucosyltransferase III (LPS core synthesis), EC 2.4.1.-
   glucosyl-galactosyl-glucosyl-inner core oligosaccharide lipid A + UDPglucose => glucosyl-glucosyl-galactosyl-glucosyl-inner core oligosaccharide lipid A + proton + UDP  (cytosol)

21. heptosyltransferase IV (LPS core synthesis), EC 2.4.1.56
   ADP-L-glycero-D-manno-heptose + glucosyl-glucosyl-galactosyl-glucosyl-inner core oligosaccharide lipid A => ADP + core oligosaccharide lipid A + proton  (cytosol)

22. D-glycero-D-manno-heptose 7-phosphate kinase, EC 2.7.1.167, 2.7.7.70
   ATP + D-Glycero-D-manno-heptose 7-phosphate => ADP + D-Glycero-D-manno-heptose 1,7-bisphosphate + proton  (cytosol)

23. D-glycero-D-manno-heptose 1,7-bisphosphate phosphatase, EC 3.1.3.82, 3.1.3.83
   D-Glycero-D-manno-heptose 1,7-bisphosphate + Water => D-Glycero-D-manno-heptose 1-phosphate + hydrogenphosphate  (cytosol)

24. D-glycero-D-manno-hepose 1-phosphate adenyltransferase, EC 2.7.1.167, 2.7.7.70
   ATP + D-Glycero-D-manno-heptose 1-phosphate + proton => ADP-D-glycero-D-manno-heptose + Diphosphate  (cytosol)

25. ADP-D-glycero-D-manno-heptose epimerase, EC 5.1.3.20
   ADP-D-glycero-D-manno-heptose => ADP-L-glycero-D-manno-heptose  (cytosol)

26. 3-deoxy-manno-octulosonate-8-phosphatase, EC 3.1.3.45
   Water + 3-Deoxy-D-manno-octulosonate 8-phosphate => 3-Deoxy-D-manno-2-octulosonate + hydrogenphosphate  (cytosol)
   Genes: 0000000.0.peg.1305

27. 3-deoxy-manno-octulosonate cytidylyltransferase, EC 2.7.7.38
   CTP + 3-Deoxy-D-manno-2-octulosonate => CMP-3-deoxy-D-manno-octulosonate + Diphosphate  (cytosol)
   Genes: 0000000.0.peg.3298

Genes: 0000000.0.peg.1519, 0000000.0.peg.3298, 0000000.0.peg.1305, 0000000.0.peg.474, 0000000.0.peg.1385, 0000000.0.peg.2989, 0000000.0.peg.1069, 0000000.0.peg.1067, 0000000.0.peg.3148, 0000000.0.peg.553

Subsystem: Lipopolysaccharide Biosynthesis / Recycling